Cholesterol metabolism in Variovorax paradoxus NBRC 15149
Subsystem of AGORA2 Variovorax paradoxus NBRC 15149, a genome-scale metabolic model of Variovorax paradoxus NBRC 15149, version 2.01. It holds 4 reactions and 3 genes.

1. Dimethylallyltranstransferase (DMATT), EC 2.5.1.1
   Dimethylallyl diphosphate + Isopentenyl diphosphate => Geranyl diphosphate + Diphosphate  (cytosol)
   Genes: unknown gene and VPA02S_RS22190 and VPA02S_RS04995 and unknown gene
   Rhea 22411; KEGG R01658; MetaNetX MNXR97512

2. Geranyltranstransferase (GRTT), EC 2.5.1.10
   Geranyl diphosphate + Isopentenyl diphosphate => Farnesyl diphosphate + Diphosphate  (cytosol)
   Genes: unknown gene and VPA02S_RS22190 and VPA02S_RS04995 and unknown gene
   Rhea 19364; KEGG R02003; MetaNetX MNXR99634

3. Farnesyltranstransferase (FRTT), EC 2.5.1.29
   Farnesyl diphosphate + Isopentenyl diphosphate => 2-trans,6-trans,10-trans-geranylgeranyl diphosphate(3-) + Diphosphate  (cytosol)
   Genes: VPA02S_RS22190
   MetaNetX MNXR55435

4. Farnesyltranstransferase (Trans, Trans, Cis-Geranylgeranyl Diphosphate-Generating) (FT), EC 2.5.1.-
   Farnesyl diphosphate + Isopentenyl diphosphate => Diphosphate + trans,trans,cis-Geranylgeranyl diphosphate  (cytosol)
   Genes: VPA02S_RS30060
   MetaNetX MNXR99666

Genes: VPA02S_RS22190, VPA02S_RS04995, VPA02S_RS30060